One subsystem of bin33_IDBA_re-assembly_contigs.fa_assembly.RAST.mdl (vicru93/Community-scale-metabolic-modelling-in-AD), a genome-scale metabolic model of an organism or community that the file does not name: 12 reactions and 24 genes.
The model file names no subsystems; reactions are grouped by the subsystem or pathway that their identifiers have in BiGG, VMH, KEGG or MetaCyc, so a group may be only a fragment of its pathway.

1. Lactose galactohydrolase, EC 3.2.1.108, 3.2.1.23
   H2O + LACT ⇌ D-Glucose + Galactose  (cytosol)
   Genes: bin33_IDBA_re-assembly_contigs.fa_assembly.RAST.CDS.1662 and bin33_IDBA_re-assembly_contigs.fa_assembly.RAST.CDS.1662_mRNA

2. Maltodextrin glucosidase (maltopentaose)
   H2O + Maltopentaose ⇌ D-Glucose + Maltotetraose  (cytosol)
   Genes: bin33_IDBA_re-assembly_contigs.fa_assembly.RAST.CDS.55_mRNA and bin33_IDBA_re-assembly_contigs.fa_assembly.RAST.CDS.55

3. Maltodextrin glucosidase (maltohexaose)
   H2O + Maltohexaose ⇌ D-Glucose + Maltopentaose  (cytosol)
   Genes: bin33_IDBA_re-assembly_contigs.fa_assembly.RAST.CDS.55_mRNA and bin33_IDBA_re-assembly_contigs.fa_assembly.RAST.CDS.55

4. Maltodextrin glucosidase (maltotetraose)
   H2O + Maltotetraose ⇌ D-Glucose + Amylotriose  (cytosol)
   Genes: bin33_IDBA_re-assembly_contigs.fa_assembly.RAST.CDS.1723 and bin33_IDBA_re-assembly_contigs.fa_assembly.RAST.CDS.1723_mRNA

5. D-glucose aldose-ketose-isomerase, EC 5.3.1.5
   D-Glucose ⇌ D-Fructose  (cytosol)
   Genes: bin33_IDBA_re-assembly_contigs.fa_assembly.RAST.CDS.1523

6. ATP:D-fructose 6-phosphotransferase, EC 2.7.1.4, 2.7.1.1
   ATP + D-Fructose → ADP + H+ + D-fructose-6-phosphate  (cytosol)
   Genes: bin33_IDBA_re-assembly_contigs.fa_assembly.RAST.CDS.2209_mRNA and bin33_IDBA_re-assembly_contigs.fa_assembly.RAST.CDS.2209

7. D-mannose-6-phosphate aldose-ketose-isomerase, EC 5.3.1.8
   D-mannose-6-phosphate ⇌ D-fructose-6-phosphate  (cytosol)
   Genes: bin33_IDBA_re-assembly_contigs.fa_assembly.RAST.CDS.1828 and bin33_IDBA_re-assembly_contigs.fa_assembly.RAST.CDS.1828_mRNA and bin33_IDBA_re-assembly_contigs.fa_assembly.RAST.CDS.2299 and bin33_IDBA_re-assembly_contigs.fa_assembly.RAST.CDS.2266 and bin33_IDBA_re-assembly_contigs.fa_assembly.RAST.CDS.2299_mRNA

8. Maltodextrin glucosidase (maltoheptaose)
   H2O + Maltoheptaose ⇌ D-Glucose + Maltohexaose  (cytosol)
   Genes: bin33_IDBA_re-assembly_contigs.fa_assembly.RAST.CDS.1723 and bin33_IDBA_re-assembly_contigs.fa_assembly.RAST.CDS.1723_mRNA

9. Amylomaltase (maltohexaose), EC 2.4.1.25
   Maltose + Maltohexaose ⇌ D-Glucose + Maltoheptaose  (cytosol)
   Genes: bin33_IDBA_re-assembly_contigs.fa_assembly.RAST.CDS.131 and bin33_IDBA_re-assembly_contigs.fa_assembly.RAST.CDS.131_mRNA

10. Maltodextrin phosphorylase (maltohexaose)
   Phosphate + Maltohexaose ⇌ Glucose-1-phosphate + Maltopentaose  (cytosol)
   Genes: bin33_IDBA_re-assembly_contigs.fa_assembly.RAST.CDS.1389 and bin33_IDBA_re-assembly_contigs.fa_assembly.RAST.CDS.1389_mRNA

11. Maltodextrin phosphorylase (maltopentaose)
   Phosphate + Maltopentaose ⇌ Glucose-1-phosphate + Maltotetraose  (cytosol)
   Genes: bin33_IDBA_re-assembly_contigs.fa_assembly.RAST.CDS.1389 and bin33_IDBA_re-assembly_contigs.fa_assembly.RAST.CDS.1389_mRNA

12. Glycerone phosphate phosphohydrolase (alkaline optimum), EC 3.1.3.1, 3.1.3.2
   H2O + Glycerone-phosphate → Phosphate + Glycerone  (cytosol)
   Genes: bin33_IDBA_re-assembly_contigs.fa_assembly.RAST.CDS.816_mRNA and bin33_IDBA_re-assembly_contigs.fa_assembly.RAST.CDS.2156_mRNA and bin33_IDBA_re-assembly_contigs.fa_assembly.RAST.CDS.1464 and bin33_IDBA_re-assembly_contigs.fa_assembly.RAST.CDS.1464_mRNA and bin33_IDBA_re-assembly_contigs.fa_assembly.RAST.CDS.816 and bin33_IDBA_re-assembly_contigs.fa_assembly.RAST.CDS.2156

Subsystem: Alternate Carbon Metabolism